pair9_20-370GAP (csiro/PLUM): Oxidative Phosphorylation
Organism: Pseudomonas aeruginosa PAO1
8 reactions and 33 genes.
The model file names no subsystems; reactions are grouped by the subsystem or pathway that their identifiers have in BiGG, VMH, KEGG or MetaCyc, so a group may be only a fragment of its pathway.

reaction | equation | compartment | EC | gene rule | PMID
ATPS4r: ATP synthase (four protons for one ATP) | ADP [cytosol] + 4 H+ [extracellular] + Phosphate [cytosol] <=> ATP [cytosol] + H2O [cytosol] + 3 H+ [cytosol] | several | 3.6.3.14 | fliI [PA1104] or PA1697 or (atpA [PA5556] and atpB [PA5560] and atpC [PA5553] and atpD [PA5554] and atpE [PA5559] and atpF [PA5558] and atpG [PA5555] and atpH [PA5557] and atpI [PA5561]) | -
CYTBO3: cytochrome oxidase bo3 (ubiquinol-8: 2.5 protons) | 2.5 H+ [cytosol] + 0.5 O2 [cytosol] + Ubiquinol-8 [cytosol] => H2O [cytosol] + 2.5 H+ [extracellular] + Ubiquinone-8 [cytosol] | several | - | cyoA [PA1317] and cyoB [PA1318] and cyoC [PA1319] and cyoD [PA1320] and cyoE [PA1321] | -
FDH2: formate dehydrogenase (quinone-8: 2 protons) | Formate [cytosol] + 3 H+ [cytosol] + Ubiquinone-8 [cytosol] => CO2 [cytosol] + 2 H+ [extracellular] + Ubiquinol-8 [cytosol] | several | 1.2.2.1 | fdnI [PA4810] and fdnH [PA4811] and fdnG [PA4812] | -
G3PD5: glycerol-3-phosphate dehydrogenase (ubiquinone-8) | sn-Glycerol 3-phosphate + Ubiquinone-8 => Dihydroxyacetone phosphate + Ubiquinol-8 | cytosol | - | PA3025 or glpD [PA3584] | -
NO3R1: Nitrate reductase (Ubiquinol-8) | 2 H+ [cytosol] + Nitrate [cytosol] + Ubiquinol-8 [cytosol] => H2O [cytosol] + 2 H+ [extracellular] + Nitrite [cytosol] + Ubiquinone-8 [cytosol] | several | - | napA [PA1174] or (narG [PA3875] and narH [PA3874] and narI [PA3872] and narJ [PA3873]) | -
POX: pyruvate oxidase | H2O + Pyruvate + Ubiquinone-8 => Acetate + CO2 + Ubiquinol-8 | cytosol | - | poxB [PA5297] | -
SUCD4: succinate dehyrdogenase | FADH2 + Ubiquinone-8 <=> FAD + Ubiquinol-8 | cytosol | - | sdhA [PA1583] and sdhB [PA1584] and sdhC [PA1581] and sdhD [PA1582] | -
THD2: NAD(P) transhydrogenase | 2 H+ [extracellular] + NADH [cytosol] + NADP+ [cytosol] => 2 H+ [cytosol] + NAD+ [cytosol] + NADPH [cytosol] | several | 1.6.1.1 | pntAA [PA0195] and pntB [PA0196] | -

Genes: fliI, PA1697, atpA, atpB, atpC, atpD, atpE, atpF, atpG, atpH, atpI, cyoA, cyoB, cyoC, cyoD, cyoE, fdnI, fdnH, fdnG, PA3025, glpD, napA, narG, narH, narI, narJ, poxB, sdhA, sdhB, sdhC, sdhD, pntAA, pntB